Oliveira2022 - GSM Model of the Xylella fastidiosa’s_iMS508 (dfasasfa/Xyllela-ecModel-from-GECKO): Valine, leucine and isoleucine biosynthesis
Organism: an organism or community that the file does not name
18 reactions and 10 genes.

reaction | equation | compartment | EC | gene rule | PMID
R04441__cytop: (R)-2,3-Dihydroxy-3-methylbutanoate=>3-Methyl-2-oxobutanoicacid+H2O | (R)-2,3-Dihydroxy-3-methylbutanoate → H2O + 3-Methyl-2-oxobutanoic acid | cytoplasm | 4.2.1.9 | B9J09_RS00410 | -
R01213__cytop: Acetyl-CoA+3-Methyl-2-oxobutanoicacid+H2O=>alpha-Isopropylmalate+CoA | H2O + 3-Methyl-2-oxobutanoic acid + Acetyl-CoA → CoA + alpha-Isopropylmalate | cytoplasm | 2.3.3.13 | leuA | -
R03968__cytop: alpha-Isopropylmalate<=>2-Isopropylmaleate+H2O | alpha-Isopropylmalate ⇌ H2O + 2-Isopropylmaleate | cytoplasm | 4.2.1.33 | B9J09_RS03160 and leuD | -
R04001__cytop: (2R,3S)-3-Isopropylmalate<=>2-Isopropylmaleate+H2O | (2R,3S)-3-Isopropylmalate ⇌ H2O + 2-Isopropylmaleate | cytoplasm | 4.2.1.33 | B9J09_RS03160 and leuD | -
R01214__cytop: L-Valine+2-Oxoglutarate<=>3-Methyl-2-oxobutanoicacid+L-Glutamate | L-Valine + 2-Oxoglutarate ⇌ L-Glutamate + 3-Methyl-2-oxobutanoic acid | cytoplasm | 2.6.1.42, 2.6.1.6 | B9J09_RS04695 | -
R02199__cytop: L-Isoleucine+2-Oxoglutarate<=>(S)-3-Methyl-2-oxopentanoicacid+L-Glutamate | L-Isoleucine + 2-Oxoglutarate ⇌ (S)-3-Methyl-2-oxopentanoic acid + L-Glutamate | cytoplasm | 2.6.1.42 | B9J09_RS04695 | -
R01090__cytop: L-Leucine+2-Oxoglutarate<=>4-Methyl-2-oxopentanoate+L-Glutamate | L-Leucine + 2-Oxoglutarate ⇌ 4-Methyl-2-oxopentanoate + L-Glutamate | cytoplasm | 2.6.1.42, 2.6.1.67, 2.6.1.6 | B9J09_RS04695 | -
R01652__cytop: 4-Methyl-2-oxopentanoate+CO2<=>(2S)-2-Isopropyl-3-oxosuccinate | CO2 + 4-Methyl-2-oxopentanoate ⇌ (2S)-2-Isopropyl-3-oxosuccinate | cytoplasm | - | - | -
R04426__cytop: (2R,3S)-3-Isopropylmalate+NAD+<=>(2S)-2-Isopropyl-3-oxosuccinate+NADH+H+ | (2R,3S)-3-Isopropylmalate + NAD+ ⇌ (2S)-2-Isopropyl-3-oxosuccinate + NADH + H+ | cytoplasm | 1.1.1.85 | B9J09_RS03170 | -
R00996__cytop: L-Threonine=>2-Oxobutanoate+Ammonia | L-Threonine → 2-Oxobutanoate + Ammonia | cytoplasm | 4.3.1.19 | B9J09_RS06075 | -
R08648__cytop: Pyruvate+2-Oxobutanoate<=>(S)-2-Aceto-2-hydroxybutanoate+CO2 | 2-Oxobutanoate + Pyruvate ⇌ (S)-2-Aceto-2-hydroxybutanoate + CO2 | cytoplasm | 2.2.1.6 | B9J09_RS06070 and B9J09_RS06065 | -
R05069__cytop: (S)-2-Aceto-2-hydroxybutanoate<=>(R)-3-Hydroxy-3-methyl-2-oxopentanoate | (S)-2-Aceto-2-hydroxybutanoate ⇌ (R)-3-Hydroxy-3-methyl-2-oxopentanoate | cytoplasm | 1.1.1.86, 5.4.99.3 | ilvC | -
R05068__cytop: (R)-2,3-Dihydroxy-3-methylpentanoate+NADP+<=>(R)-3-Hydroxy-3-methyl-2-oxopentanoate+NADPH+H+ | NADP+ + (R)-2,3-Dihydroxy-3-methylpentanoate ⇌ NADPH + (R)-3-Hydroxy-3-methyl-2-oxopentanoate + H+ | cytoplasm | 1.1.1.86 | ilvC | -
R00994__cytop: 2-Oxobutanoate+CO2+NADH+H+=>D-erythro-3-Methylmalate+NAD+ | 2-Oxobutanoate + CO2 + NADH + H+ → D-erythro-3-Methylmalate + NAD+ | cytoplasm | 1.1.1.85 | B9J09_RS03170 | -
R04440__cytop: (R)-2,3-Dihydroxy-3-methylbutanoate+NADP+<=>3-Hydroxy-3-methyl-2-oxobutanoicacid+NADPH+H+ | NADP+ + (R)-2,3-Dihydroxy-3-methylbutanoate ⇌ NADPH + 3-Hydroxy-3-methyl-2-oxobutanoic acid + H+ | cytoplasm | 1.1.1.86 | ilvC | -
R05071__cytop: (S)-2-Acetolactate<=>3-Hydroxy-3-methyl-2-oxobutanoicacid | (S)-2-Acetolactate ⇌ 3-Hydroxy-3-methyl-2-oxobutanoic acid | cytoplasm | 1.1.1.86, 5.4.99.3 | ilvC | -
R05070__cytop: (R)-2,3-Dihydroxy-3-methylpentanoate=>(S)-3-Methyl-2-oxopentanoicacid+H2O | (R)-2,3-Dihydroxy-3-methylpentanoate → (S)-3-Methyl-2-oxopentanoic acid + H2O | cytoplasm | 4.2.1.9 | B9J09_RS00410 | -
R00226__cytop: 2Pyruvate=>(S)-2-Acetolactate+CO2 | 2 Pyruvate → (S)-2-Acetolactate + CO2 | cytoplasm | 2.2.1.6 | B9J09_RS06070 and B9J09_RS06065 | -